One subsystem of AGORA2 Escherichia coli O104 H4 str 11 02033 1, a genome-scale metabolic model of Escherichia coli O104 H4 str 11 02033 1, version 2.01: 24 reactions and 22 genes.

1. S-Adenosyl-L-methionine:zymosterol C-methyltransferase
   S-Adenosyl-L-methionine + zymosterol ⇌ S-Adenosyl-L-homocysteine + Fecosterol + proton  (cytosol)
   Genes: BAE60_RS04225 or WP_000816232.1

2. S-Adenosyl-L-methionine: Cycloartenol Methyltransferase
   S-Adenosyl-L-methionine + Cycloartenol ⇌ 24-Methylenecycloartanol + S-Adenosyl-L-homocysteine + proton  (cytosol)
   Genes: WP_000816232.1 or BAE60_RS04225

3. S-Adenosyl-L-methionine:cytochrome-c-L-lysine N6-methyltransferase
   Protein N6,N6-dimethyl-L-lysine + S-Adenosyl-L-methionine ⇌ Protein N6,N6,N6-trimethyl-L-lysine + S-Adenosyl-L-homocysteine  (cytosol)
   Genes: BAE60_RS27470

4. S-Adenosyl-L-methionine:calmodulin-L-lysine N6-methyltransferase
   S-Adenosyl-L-methionine + Calmodulin L-lysine ⇌ S-Adenosyl-L-homocysteine + Calmodulin N6-methyl-L-lysine + proton  (cytosol)
   Genes: BAE60_RS27470

5. S-adenosyl-L-methionine:16-methoxy-2,3-dihydro-3-hydroxytabersonine N-methyltransferase
   16-Methoxy-2,3-dihydro-3-hydroxytabersonine + S-Adenosyl-L-methionine ⇌ S-Adenosyl-L-homocysteine + Deacetoxyvindoline + proton  (cytosol)
   Genes: WP_000805455.1 or BAE60_RS17105

6. S-Adenosyl-L-methionine:5,7,4-trihydroxyflavone 4-O-methyltransferase
   S-Adenosyl-L-methionine + Apigenin ⇌ Acacetin + S-Adenosyl-L-homocysteine + proton  (cytosol)
   Genes: WP_000098911.1 or BAE60_RS21980

7. hydroxycinnamoyl-CoA:anthocyanidin 3,5-diglucoside 5-O-glucoside-6-O-hydroxycinnamoyltransferase
   Caffeoyl-CoA + Pelargonidin 3,5-di-beta-D-glucoside ⇌ Coenzyme A + proton + Pelargonidin 3-glucoside 5-caffeoylglucoside  (cytosol)
   Genes: BAE60_RS12100

8. hydroxycinnamoyl-CoA:anthocyanidin 3,5-diglucoside 5-O-glucoside-6-O-hydroxycinnamoyltransferase
   Caffeoyl-CoA + Delphinidin 3,5-diglucoside ⇌ Coenzyme A + Delphinidin 3-glucoside 5-caffoyl-glucoside + proton  (cytosol)
   Genes: BAE60_RS12100

9. hydroxycinnamoyl-CoA:anthocyanidin 3,5-diglucoside 5-O-glucoside-6-O-hydroxycinnamoyltransferase
   4-coumaroyl-CoA(4-) + Pelargonidin 3,5-di-beta-D-glucoside ⇌ Pelargonidin 3-O-beta-D-glucoside 5-O-(6-coumaroyl-beta-D-glucoside) + Coenzyme A  (cytosol)
   Genes: BAE60_RS12100

10. hydroxycinnamoyl-CoA:anthocyanidin 3,5-diglucoside 5-O-glucoside-6-O-hydroxycinnamoyltransferase
   4-coumaroyl-CoA(4-) + Delphinidin 3,5-diglucoside ⇌ Delphinidin 3-O-beta-D-glucoside 5-O-(6-coumaroyl-beta-D-glucoside) + Coenzyme A  (cytosol)
   Genes: BAE60_RS12100

11. hydroxycinnamoyl-CoA:anthocyanidin 3,5-diglucoside 5-O-glucoside-6-O-hydroxycinnamoyltransferase
   Caffeoyl-CoA + Cyanin ⇌ Cyanidin 3-glucoside 5-caffeoylglucoside + Coenzyme A + proton  (cytosol)
   Genes: BAE60_RS12100

12. hydroxycinnamoyl-CoA:anthocyanidin 3,5-diglucoside 5-O-glucoside-6-O-hydroxycinnamoyltransferase
   4-coumaroyl-CoA(4-) + Cyanin ⇌ Cyanidin 3-O-beta-D-glucoside 5-O-(6-coumaroyl-beta-D-glucoside) + Coenzyme A  (cytosol)
   Genes: BAE60_RS12100

13. Kievitone-hydrate hydro-lyase
   Kievitone hydrate ⇌ Water + Kievitone  (cytosol)
   Genes: BAE60_RS06990

14. 4-Methylumbelliferyl-acetate acylhydrolase
   4-Methylumbelliferyl acetate + Water ⇌ Acetate + proton + Hymecromone  (cytosol)
   Genes: BAE60_RS18960 or WP_000801832.1

15. Malonyl-CoA:anthranilate N-malonyltransferase
   anthranilate + Malonyl-CoA ⇌ Coenzyme A + N-Malonylanthranilate  (cytosol)
   Genes: BAE60_RS17260 or WP_001186650.1

16. (R)-mandelate:NAD+ 2-oxidoreductase
   Nicotinamide adenine dinucleotide + (R)-Mandelate ⇌ Benzoylformate + proton + Nicotinamide adenine dinucleotide - reduced  (cytosol)
   Genes: BAE60_RS10015 or WP_001289162.1 or WP_000799956.1

17. Orsellinate carboxy-lyase
   proton + Orsellinate ⇌ Carbon dioxide + Orcinol  (cytosol)
   Genes: WP_000863197.1

18. quercetin:oxygen 2,3-oxidoreductase (decyclizing)
   O2 + Quercetin ⇌ 2-Protocatechoylphloroglucinolcarboxylate + carbon monoxide  (cytosol)
   Genes: WP_000639066.1

19. (R)-(+)-Citronellal:NAD+ Oxidoreductase
   Water + Nicotinamide adenine dinucleotide + (R)-(+)-Citronellal ⇌ Citronellate + 2 proton + Nicotinamide adenine dinucleotide - reduced  (cytosol)
   Genes: WP_001289162.1 or BAE60_RS10015 or WP_000799956.1

20. (S)-(-)-Citronellal:NAD+ Oxidoreductase
   Water + Nicotinamide adenine dinucleotide + (S)-3,7-Dimethyloct-6-enal ⇌ Citronellate + 2 proton + Nicotinamide adenine dinucleotide - reduced  (cytosol)
   Genes: BAE60_RS10015 or WP_001289162.1 or WP_000799956.1

21. thiomorpholine-3-carboxylate:NADP+ 5,6-oxidoreductase
   Nicotinamide adenine dinucleotide phosphate + Thiomorpholine 3-carboxylate ⇌ 3,4-Dehydrothiomorpholine-3-carboxylate + proton + Nicotinamide adenine dinucleotide phosphate - reduced  (cytosol)
   Genes: BAE60_RS21540 or WP_001028096.1

22. thiomorpholine-3-carboxylate:NAD+ 5,6-oxidoreductase
   Nicotinamide adenine dinucleotide + Thiomorpholine 3-carboxylate ⇌ 3,4-Dehydrothiomorpholine-3-carboxylate + proton + Nicotinamide adenine dinucleotide - reduced  (cytosol)
   Genes: WP_001028096.1 or BAE60_RS21540

23. violaxanthin-neoxanthin isomerase (epoxide-opening)
   Violaxanthin ⇌ Neoxanthin  (cytosol)
   Genes: BAE60_RS20255 or BAE60_RS16390

24. violaxanthin-neoxanthin isomerase (epoxide-opening)
   9-cis-Neoxanthin ⇌ 9-cis-Violaxanthin  (cytosol)
   Genes: BAE60_RS16390 or BAE60_RS20255

Subsystem: Flavonoid, isoflavonoid, and polyphenol metabolism